Cardiolipin Biosynthesis CL(13:0/14:0/18:0/i-20:0) (SMP0225598)

Organism: Homo sapiens
Category: Metabolite Pathway / Metabolic

Summary:
Cardiolipin (CL) is an important component of the inner mitochondrial membrane where it constitutes about 20% of the total lipid composition. It is essential for the optimal function of numerous enzymes that are involved in mitochondrial energy metabolism (Wikipedia). Cardiolipin biosynthesis occurs mainly in the mitochondria, but there also exists an alternative synthesis route for CDP-diacylglycerol that takes place in the endoplasmic reticulum. This second route may supplement this pathway. All membrane-localized enzymes are coloured dark green in the image. First, dihydroxyacetone phosphate (or glycerone phosphate) from glycolysis is used by the cytosolic enzyme glycerol-3-phosphate dehydrogenase [NAD(+)] to synthesize sn-glycerol 3-phosphate. Second, the mitochondrial outer membrane enzyme glycerol-3-phosphate acyltransferase esterifies an acyl-group to the sn-1 position of sn-glycerol 3-phosphate to form 1-acyl-sn-glycerol 3-phosphate (lysophosphatidic acid or LPA). Third, the enzyme 1-acyl-sn-glycerol-3-phosphate acyltransferase converts LPA into phosphatidic acid (PA or 1,2-diacyl-sn-glycerol 3-phosphate) by esterifying an acyl-group to the sn-2 position of the glycerol backbone. PA is then transferred to the inner mitochondrial membrane to continue cardiolipin synthesis. Fourth, magnesium-dependent phosphatidate cytidylyltransferase catalyzes the conversion of PA into CDP-diacylglycerol. Fifth, CDP-diacylglycerol--glycerol-3-phosphate 3-phosphatidyltransferase synthesizes phosphatidylglycerophosphate (PGP). Sixth, phosphatidylglycerophosphatase and protein-tyrosine phosphatase dephosphorylates PGP to form phosphatidylglycerol (PG). Last, cardiolipin synthase catalyzes the synthesis of cardiolipin by transferring a phosphatidyl group from a second CDP-diacylglycerol to PG. It requires a divalent metal cation cofactor.

References:
PMID 16678169, PMID 21173190, PMID 22409430, PMID 16460752, PMID 24549054, PMID 7772607, PMID 14702039, PMID 17974005